Methane metabolism in an organism or community that the file does not name
Subsystem of Anaerococcus_3 (cgj-tang/MAMBO_MCMC_run), a genome-scale metabolic model of an organism or community that the file does not name. It holds 4 reactions and 6 genes.
The model file names no subsystems; reactions are grouped by the subsystem or pathway that their identifiers have in BiGG, VMH, KEGG or MetaCyc, so a group may be only a fragment of its pathway.

reaction | equation | compartment | EC | gene rule | PMID
rxn03644_c0: rxn03644 | D-arabino-6-Phospho-hex-3-ulose ⇌ D-fructose-6-phosphate | cytosol_0 | 5.3.1.27 | kb|g.1980.peg.108 | -
rxn00545_c0: ATP:D-fructose-6-phosphate 1-phosphotransferase | ATP + D-fructose-6-phosphate ⇌ ADP + D-fructose-1,6-bisphosphate | cytosol_0 | 2.7.1.11 | (kb|g.1980.peg.1448) or (kb|g.1980.peg.1454) | -
rxn00786_c0: D-Fructose-1,6-bisphosphate D-glyceraldehyde-3-phosphate-lyase | D-fructose-1,6-bisphosphate ⇌ Glycerone-phosphate + Glyceraldehyde3-phosphate | cytosol_0 | 4.1.2.13 | (kb|g.1980.peg.490) or (kb|g.1980.peg.1375) | -
rxn00549_c0: D-Fructose-1,6-bisphosphate 1-phosphohydrolase | H2O + D-fructose-1,6-bisphosphate → Phosphate + H+ + D-fructose-6-phosphate | cytosol_0 | 3.1.3.11 | kb|g.1980.peg.978 | -

Genes: kb|g.1980.peg.490, kb|g.1980.peg.1375, kb|g.1980.peg.1448, kb|g.1980.peg.1454, kb|g.1980.peg.108, kb|g.1980.peg.978